# Cardiolipin Biosynthesis CL(13:0/16:0/18:2(9Z,11Z)/25:0) (SMP0195045)

Organism: Homo sapiens
Category: Metabolite Pathway / Metabolic

## Description
Cardiolipin (CL) is an important component of the inner mitochondrial membrane where it constitutes about 20% of the total lipid composition. It is essential for the optimal function of numerous enzymes that are involved in mitochondrial energy metabolism (Wikipedia). Cardiolipin biosynthesis occurs mainly in the mitochondria, but there also exists an alternative synthesis route for CDP-diacylglycerol that takes place in the endoplasmic reticulum. This second route may supplement this pathway. All membrane-localized enzymes are coloured dark green in the image. First, dihydroxyacetone phosphate (or glycerone phosphate) from glycolysis is used by the cytosolic enzyme glycerol-3-phosphate dehydrogenase [NAD(+)] to synthesize sn-glycerol 3-phosphate. Second, the mitochondrial outer membrane enzyme glycerol-3-phosphate acyltransferase esterifies an acyl-group to the sn-1 position of sn-glycerol 3-phosphate to form 1-acyl-sn-glycerol 3-phosphate (lysophosphatidic acid or LPA). Third, the enzyme 1-acyl-sn-glycerol-3-phosphate acyltransferase converts LPA into phosphatidic acid (PA or 1,2-diacyl-sn-glycerol 3-phosphate) by esterifying an acyl-group to the sn-2 position of the glycerol backbone. PA is then transferred to the inner mitochondrial membrane to continue cardiolipin synthesis. Fourth, magnesium-dependent phosphatidate cytidylyltransferase catalyzes the conversion of PA into CDP-diacylglycerol. Fifth, CDP-diacylglycerol--glycerol-3-phosphate 3-phosphatidyltransferase synthesizes phosphatidylglycerophosphate (PGP). Sixth, phosphatidylglycerophosphatase and protein-tyrosine phosphatase dephosphorylates PGP to form phosphatidylglycerol (PG). Last, cardiolipin synthase catalyzes the synthesis of cardiolipin by transferring a phosphatidyl group from a second CDP-diacylglycerol to PG. It requires a divalent metal cation cofactor.

## References
PMID 16678169, PMID 21173190, PMID 22409430, PMID 18238778, PMID 16460752, PMID 24549054, PMID 7772607, PMID 14702039, PMID 17974005